One subsystem of pcm.v1 (emilpaulitz/PCM), a genome-scale metabolic model of Arabidopsis thaliana: 264 reactions and 4 genes (part 3 of 3).

180. phytyl ester synthase, EC 2.3.1.-
   [FA0706] 16:0-acp [Hexadecanoyl-[acyl-carrier-protein]] [chloroplast] + [GL0201] DG(18:2(9Z,12Z)/16:2(7Z,10Z)), prokaryotic [chloroplastMembrane] → holo-[acyl-carrier-protein] [chloroplast] + [GL0301] TG(18:2(9Z,12Z)/16:2(7Z,10Z)/16:0) [plastoglobuli]
   Genes: PES1 or PES2

181. phytyl ester synthase, EC 2.3.1.-
   [FA0705] CoA 18:2(9Z,12Z) [Linoleoyl-CoA] [chloroplastMembrane] + [GL0201] DG(18:2(9Z,12Z)/16:2(7Z,10Z)), prokaryotic [chloroplastMembrane] → CoA [chloroplast] + [GL0301] TG(16:2(7Z,10Z)_18:2(9Z,12Z)_18:2(9Z,12Z)) [plastoglobuli]
   Genes: PES1 or PES2

182. phytyl ester synthase, EC 2.3.1.-
   [FA0705] CoA 18:3(9Z,12Z,15Z) [Linolenoyl-CoA] [chloroplastMembrane] + [GL0201] DG(18:2(9Z,12Z)/16:2(7Z,10Z)), prokaryotic [chloroplastMembrane] → CoA [chloroplast] + [GL0301] TG(16:2(7Z,10Z)_18:2(9Z,12Z)_18:3(9Z,12Z,15Z)) [plastoglobuli]
   Genes: PES1 or PES2

183. phytyl ester synthase, EC 2.3.1.-
   [FA0705] CoA 16:1(7Z) [cis-hexadec-7-enoyl-CoA] [chloroplastMembrane] + [GL0201] DG(18:2(9Z,12Z)/16:2(7Z,10Z)), prokaryotic [chloroplastMembrane] → CoA [chloroplast] + [GL0301] TG(16:1(7Z)_16:2(7Z,10Z)_18:2(9Z,12Z)) [plastoglobuli]
   Genes: PES1 or PES2

184. phytyl ester synthase, EC 2.3.1.-
   [FA0705] CoA 16:2(7Z,10Z) [(7Z,10Z)-Hexadecadienoyl-CoA] [chloroplastMembrane] + [GL0201] DG(18:2(9Z,12Z)/16:2(7Z,10Z)), prokaryotic [chloroplastMembrane] → CoA [chloroplast] + [GL0301] TG(16:2(7Z,10Z)_16:2(7Z,10Z)_18:2(9Z,12Z)) [plastoglobuli]
   Genes: PES1 or PES2

185. phytyl ester synthase, EC 2.3.1.-
   [FA0705] CoA 16:3(7Z,10Z,13Z) [(7Z,10Z,13Z)-Hexadecatrienoyl-CoA] [chloroplastMembrane] + [GL0201] DG(18:2(9Z,12Z)/16:2(7Z,10Z)), prokaryotic [chloroplastMembrane] → CoA [chloroplast] + [GL0301] TG(16:2(7Z,10Z)_16:3(7Z,10Z,13Z)_18:2(9Z,12Z)) [plastoglobuli]
   Genes: PES1 or PES2

186. phytyl ester synthase, EC 2.3.1.-
   [FA0706] 18:0-acp [Stearoyl-(acyl-carrier-protein)] [chloroplast] + [GL0201] DG(18:2(9Z,12Z)/16:2(7Z,10Z)), prokaryotic [chloroplastMembrane] → holo-[acyl-carrier-protein] [chloroplast] + [GL0301] TG(18:2(9Z,12Z)/16:2(7Z,10Z)/18:0) [plastoglobuli]
   Genes: PES1 or PES2

187. galactolipid galactosyltransferase, EC 2.4.1.184
   [GL0501] MGDG(18:3(9Z,12Z,15Z)/18:3(9Z,12Z,15Z)) + [GL0501] MGDG(18:2(9Z,12Z)/16:2(7Z,10Z)), prokaryotic → [GL0501] DGDG(18:3(9Z,12Z,15Z)/18:3(9Z,12Z,15Z)) + [GL0201] DG(18:2(9Z,12Z)/16:2(7Z,10Z)), prokaryotic  (chloroplastMembrane)
   Genes: SFR2

188. galactolipid galactosyltransferase, EC 2.4.1.184
   [GL0501] MGDG(18:2(9Z,12Z)/16:2(7Z,10Z)), prokaryotic + [GL0501] MGDG(18:3(9Z,12Z,15Z)/16:2(7Z,10Z)), prokaryotic → [GL0501] DGDG(18:3(9Z,12Z,15Z)/16:2(7Z,10Z)), prokaryotic + [GL0201] DG(18:2(9Z,12Z)/16:2(7Z,10Z)), prokaryotic  (chloroplastMembrane)
   Genes: SFR2

189. galactolipid galactosyltransferase, EC 2.4.1.184
   [GL0501] MGDG(18:2(9Z,12Z)/16:2(7Z,10Z)), prokaryotic + [GL0501] MGDG(18:3(9Z,12Z,15Z)/16:3(7Z,10Z,13Z)), prokaryotic → [GL0501] DGDG(18:3(9Z,12Z,15Z)/16:3(7Z,10Z,13Z)), prokaryotic + [GL0201] DG(18:2(9Z,12Z)/16:2(7Z,10Z)), prokaryotic  (chloroplastMembrane)
   Genes: SFR2

190. galactolipid galactosyltransferase, EC 2.4.1.184
   [GL0501] MGDG(18:2(9Z,12Z)_18:3(9Z,12Z,15Z)) + [GL0501] MGDG(18:2(9Z,12Z)/16:2(7Z,10Z)), prokaryotic → [GL0201] DG(18:2(9Z,12Z)_18:3(9Z,12Z,15Z)) + [GL0501] DGDG(18:2(9Z,12Z)/16:2(7Z,10Z)), prokaryotic  (chloroplastMembrane)
   Genes: SFR2

191. galactolipid galactosyltransferase, EC 2.4.1.184
   [GL0501] MGDG(18:3(9Z,12Z,15Z)/18:3(9Z,12Z,15Z)) + [GL0501] MGDG(18:2(9Z,12Z)/16:2(7Z,10Z)), prokaryotic → [GL0201] DG(18:3(9Z,12Z,15Z)/18:3(9Z,12Z,15Z)) + [GL0501] DGDG(18:2(9Z,12Z)/16:2(7Z,10Z)), prokaryotic  (chloroplastMembrane)
   Genes: SFR2

192. galactolipid galactosyltransferase, EC 2.4.1.184
   [GL0501] MGDG(18:2(9Z,12Z)_18:3(9Z,12Z,15Z)) + [GL0501] MGDG(18:2(9Z,12Z)/16:3(7Z,10Z,13Z)), prokaryotic → [GL0501] DGDG(18:2(9Z,12Z)_18:3(9Z,12Z,15Z)) + [GL0201] DG(18:2(9Z,12Z)/16:3(7Z,10Z,13Z)), prokaryotic  (chloroplastMembrane)
   Genes: SFR2

193. phytyl ester synthase, EC 2.3.1.-
   [FA0706] 18:1(9Z)-acp [Oleoyl-(acyl-carrier-protein)] [chloroplast] + [GL0201] DG(18:2(9Z,12Z)/16:3(7Z,10Z,13Z)), prokaryotic [chloroplastMembrane] → holo-[acyl-carrier-protein] [chloroplast] + [GL0301] TG(16:3(7Z,10Z,13Z)_18:1(9Z)_18:2(9Z,12Z)) [plastoglobuli]
   Genes: PES1 or PES2

194. phytyl ester synthase, EC 2.3.1.-
   [FA0705] CoA 18:2(9Z,12Z) [Linoleoyl-CoA] [chloroplastMembrane] + [GL0201] DG(18:2(9Z,12Z)/16:3(7Z,10Z,13Z)), prokaryotic [chloroplastMembrane] → CoA [chloroplast] + [GL0301] TG(16:3(7Z,10Z,13Z)_18:2(9Z,12Z)_18:2(9Z,12Z)) [plastoglobuli]
   Genes: PES1 or PES2

195. phytyl ester synthase, EC 2.3.1.-
   [FA0706] 16:0-acp [Hexadecanoyl-[acyl-carrier-protein]] [chloroplast] + [GL0201] DG(18:2(9Z,12Z)/16:3(7Z,10Z,13Z)), prokaryotic [chloroplastMembrane] → holo-[acyl-carrier-protein] [chloroplast] + [GL0301] TG(18:2(9Z,12Z)/16:3(7Z,10Z,13Z)/16:0) [plastoglobuli]
   Genes: PES1 or PES2

196. phytyl ester synthase, EC 2.3.1.-
   [FA0705] CoA 18:3(9Z,12Z,15Z) [Linolenoyl-CoA] [chloroplastMembrane] + [GL0201] DG(18:2(9Z,12Z)/16:3(7Z,10Z,13Z)), prokaryotic [chloroplastMembrane] → CoA [chloroplast] + [GL0301] TG(16:3(7Z,10Z,13Z)_18:2(9Z,12Z)_18:3(9Z,12Z,15Z)) [plastoglobuli]
   Genes: PES1 or PES2

197. phytyl ester synthase, EC 2.3.1.-
   [FA0705] CoA 16:1(7Z) [cis-hexadec-7-enoyl-CoA] [chloroplastMembrane] + [GL0201] DG(18:2(9Z,12Z)/16:3(7Z,10Z,13Z)), prokaryotic [chloroplastMembrane] → CoA [chloroplast] + [GL0301] TG(16:1(7Z)_16:3(7Z,10Z,13Z)_18:2(9Z,12Z)) [plastoglobuli]
   Genes: PES1 or PES2

198. phytyl ester synthase, EC 2.3.1.-
   [FA0705] CoA 16:2(7Z,10Z) [(7Z,10Z)-Hexadecadienoyl-CoA] [chloroplastMembrane] + [GL0201] DG(18:2(9Z,12Z)/16:3(7Z,10Z,13Z)), prokaryotic [chloroplastMembrane] → CoA [chloroplast] + [GL0301] TG(16:2(7Z,10Z)_16:3(7Z,10Z,13Z)_18:2(9Z,12Z)) [plastoglobuli]
   Genes: PES1 or PES2

199. phytyl ester synthase, EC 2.3.1.-
   [FA0705] CoA 16:3(7Z,10Z,13Z) [(7Z,10Z,13Z)-Hexadecatrienoyl-CoA] [chloroplastMembrane] + [GL0201] DG(18:2(9Z,12Z)/16:3(7Z,10Z,13Z)), prokaryotic [chloroplastMembrane] → CoA [chloroplast] + [GL0301] TG(18:2(9Z,12Z)/16:3(7Z,10Z,13Z)/16:3(7Z,10Z,13Z)) [plastoglobuli]
   Genes: PES1 or PES2

200. phytyl ester synthase, EC 2.3.1.-
   [FA0706] 18:0-acp [Stearoyl-(acyl-carrier-protein)] [chloroplast] + [GL0201] DG(18:2(9Z,12Z)/16:3(7Z,10Z,13Z)), prokaryotic [chloroplastMembrane] → holo-[acyl-carrier-protein] [chloroplast] + [GL0301] TG(18:2(9Z,12Z)/16:3(7Z,10Z,13Z)/18:0) [plastoglobuli]
   Genes: PES1 or PES2

201. galactolipid galactosyltransferase, EC 2.4.1.184
   [GL0501] MGDG(16:0/16:1(7Z)) + [GL0501] MGDG(18:3(9Z,12Z,15Z)/16:2(7Z,10Z)), prokaryotic → [GL0201] DG(16:1(7Z)_16:0) + [GL0501] DGDG(18:3(9Z,12Z,15Z)/16:2(7Z,10Z)), prokaryotic  (chloroplastMembrane)
   Genes: SFR2

202. galactolipid galactosyltransferase, EC 2.4.1.184
   [GL0501] MGDG(18:3(9Z,12Z,15Z)/18:3(9Z,12Z,15Z)) + [GL0501] MGDG(18:2(9Z,12Z)/16:3(7Z,10Z,13Z)), prokaryotic → [GL0501] DGDG(18:3(9Z,12Z,15Z)/18:3(9Z,12Z,15Z)) + [GL0201] DG(18:2(9Z,12Z)/16:3(7Z,10Z,13Z)), prokaryotic  (chloroplastMembrane)
   Genes: SFR2

203. galactolipid galactosyltransferase, EC 2.4.1.184
   [GL0501] MGDG(18:2(9Z,12Z)/16:3(7Z,10Z,13Z)), prokaryotic + [GL0501] MGDG(18:3(9Z,12Z,15Z)/16:2(7Z,10Z)), prokaryotic → [GL0501] DGDG(18:3(9Z,12Z,15Z)/16:2(7Z,10Z)), prokaryotic + [GL0201] DG(18:2(9Z,12Z)/16:3(7Z,10Z,13Z)), prokaryotic  (chloroplastMembrane)
   Genes: SFR2

204. galactolipid galactosyltransferase, EC 2.4.1.184
   [GL0501] MGDG(18:2(9Z,12Z)/16:3(7Z,10Z,13Z)), prokaryotic + [GL0501] MGDG(18:3(9Z,12Z,15Z)/16:3(7Z,10Z,13Z)), prokaryotic → [GL0501] DGDG(18:3(9Z,12Z,15Z)/16:3(7Z,10Z,13Z)), prokaryotic + [GL0201] DG(18:2(9Z,12Z)/16:3(7Z,10Z,13Z)), prokaryotic  (chloroplastMembrane)
   Genes: SFR2

205. galactolipid galactosyltransferase, EC 2.4.1.184
   [GL0501] MGDG(18:2(9Z,12Z)_18:3(9Z,12Z,15Z)) + [GL0501] MGDG(18:2(9Z,12Z)/16:3(7Z,10Z,13Z)), prokaryotic → [GL0201] DG(18:2(9Z,12Z)_18:3(9Z,12Z,15Z)) + [GL0501] DGDG(18:2(9Z,12Z)/16:3(7Z,10Z,13Z)), prokaryotic  (chloroplastMembrane)
   Genes: SFR2

206. galactolipid galactosyltransferase, EC 2.4.1.184
   [GL0501] MGDG(18:3(9Z,12Z,15Z)/18:3(9Z,12Z,15Z)) + [GL0501] MGDG(18:2(9Z,12Z)/16:3(7Z,10Z,13Z)), prokaryotic → [GL0201] DG(18:3(9Z,12Z,15Z)/18:3(9Z,12Z,15Z)) + [GL0501] DGDG(18:2(9Z,12Z)/16:3(7Z,10Z,13Z)), prokaryotic  (chloroplastMembrane)
   Genes: SFR2

207. galactolipid galactosyltransferase, EC 2.4.1.184
   [GL0501] MGDG(18:2(9Z,12Z)_18:3(9Z,12Z,15Z)) + [GL0501] MGDG(18:3(9Z,12Z,15Z)/16:2(7Z,10Z)), prokaryotic → [GL0501] DGDG(18:2(9Z,12Z)_18:3(9Z,12Z,15Z)) + [GL0201] DG(18:3(9Z,12Z,15Z)/16:2(7Z,10Z)), prokaryotic  (chloroplastMembrane)
   Genes: SFR2

208. phytyl ester synthase, EC 2.3.1.-
   [FA0706] 18:1(9Z)-acp [Oleoyl-(acyl-carrier-protein)] [chloroplast] + [GL0201] DG(18:3(9Z,12Z,15Z)/16:2(7Z,10Z)), prokaryotic [chloroplastMembrane] → holo-[acyl-carrier-protein] [chloroplast] + [GL0301] TG(16:2(7Z,10Z)_18:1(9Z)_18:3(9Z,12Z,15Z)) [plastoglobuli]
   Genes: PES1 or PES2

209. phytyl ester synthase, EC 2.3.1.-
   [FA0705] CoA 18:2(9Z,12Z) [Linoleoyl-CoA] [chloroplastMembrane] + [GL0201] DG(18:3(9Z,12Z,15Z)/16:2(7Z,10Z)), prokaryotic [chloroplastMembrane] → CoA [chloroplast] + [GL0301] TG(16:2(7Z,10Z)_18:2(9Z,12Z)_18:3(9Z,12Z,15Z)) [plastoglobuli]
   Genes: PES1 or PES2

210. phytyl ester synthase, EC 2.3.1.-
   [FA0706] 16:0-acp [Hexadecanoyl-[acyl-carrier-protein]] [chloroplast] + [GL0201] DG(18:3(9Z,12Z,15Z)/16:2(7Z,10Z)), prokaryotic [chloroplastMembrane] → holo-[acyl-carrier-protein] [chloroplast] + [GL0301] TG(16:0_16:2(7Z,10Z)_18:3(9Z,12Z,15Z)) [plastoglobuli]
   Genes: PES1 or PES2

211. phytyl ester synthase, EC 2.3.1.-
   [FA0705] CoA 18:3(9Z,12Z,15Z) [Linolenoyl-CoA] [chloroplastMembrane] + [GL0201] DG(18:3(9Z,12Z,15Z)/16:2(7Z,10Z)), prokaryotic [chloroplastMembrane] → CoA [chloroplast] + [GL0301] TG(16:2(7Z,10Z)_18:3(9Z,12Z,15Z)_18:3(9Z,12Z,15Z)) [plastoglobuli]
   Genes: PES1 or PES2

212. phytyl ester synthase, EC 2.3.1.-
   [FA0705] CoA 16:1(7Z) [cis-hexadec-7-enoyl-CoA] [chloroplastMembrane] + [GL0201] DG(18:3(9Z,12Z,15Z)/16:2(7Z,10Z)), prokaryotic [chloroplastMembrane] → CoA [chloroplast] + [GL0301] TG(16:1(7Z)_16:2(7Z,10Z)_18:3(9Z,12Z,15Z)) [plastoglobuli]
   Genes: PES1 or PES2

213. phytyl ester synthase, EC 2.3.1.-
   [FA0705] CoA 16:2(7Z,10Z) [(7Z,10Z)-Hexadecadienoyl-CoA] [chloroplastMembrane] + [GL0201] DG(18:3(9Z,12Z,15Z)/16:2(7Z,10Z)), prokaryotic [chloroplastMembrane] → CoA [chloroplast] + [GL0301] TG(16:2(7Z,10Z)_16:2(7Z,10Z)_18:3(9Z,12Z,15Z)) [plastoglobuli]
   Genes: PES1 or PES2

214. phytyl ester synthase, EC 2.3.1.-
   [FA0705] CoA 16:3(7Z,10Z,13Z) [(7Z,10Z,13Z)-Hexadecatrienoyl-CoA] [chloroplastMembrane] + [GL0201] DG(18:3(9Z,12Z,15Z)/16:2(7Z,10Z)), prokaryotic [chloroplastMembrane] → CoA [chloroplast] + [GL0301] TG(16:2(7Z,10Z)_16:3(7Z,10Z,13Z)_18:3(9Z,12Z,15Z)) [plastoglobuli]
   Genes: PES1 or PES2

215. phytyl ester synthase, EC 2.3.1.-
   [FA0706] 18:0-acp [Stearoyl-(acyl-carrier-protein)] [chloroplast] + [GL0201] DG(18:3(9Z,12Z,15Z)/16:2(7Z,10Z)), prokaryotic [chloroplastMembrane] → holo-[acyl-carrier-protein] [chloroplast] + [GL0301] TG(18:3(9Z,12Z,15Z)/16:2(7Z,10Z)/18:0) [plastoglobuli]
   Genes: PES1 or PES2

216. galactolipid galactosyltransferase, EC 2.4.1.184
   [GL0501] MGDG(18:3(9Z,12Z,15Z)/18:3(9Z,12Z,15Z)) + [GL0501] MGDG(18:3(9Z,12Z,15Z)/16:2(7Z,10Z)), prokaryotic → [GL0501] DGDG(18:3(9Z,12Z,15Z)/18:3(9Z,12Z,15Z)) + [GL0201] DG(18:3(9Z,12Z,15Z)/16:2(7Z,10Z)), prokaryotic  (chloroplastMembrane)
   Genes: SFR2

217. galactolipid galactosyltransferase, EC 2.4.1.184
   [GL0501] MGDG(18:3(9Z,12Z,15Z)/16:2(7Z,10Z)), prokaryotic + [GL0501] MGDG(18:3(9Z,12Z,15Z)/16:3(7Z,10Z,13Z)), prokaryotic → [GL0501] DGDG(18:3(9Z,12Z,15Z)/16:3(7Z,10Z,13Z)), prokaryotic + [GL0201] DG(18:3(9Z,12Z,15Z)/16:2(7Z,10Z)), prokaryotic  (chloroplastMembrane)
   Genes: SFR2

218. galactolipid galactosyltransferase, EC 2.4.1.184
   [GL0501] MGDG(18:2(9Z,12Z)_18:3(9Z,12Z,15Z)) + [GL0501] MGDG(18:3(9Z,12Z,15Z)/16:2(7Z,10Z)), prokaryotic → [GL0201] DG(18:2(9Z,12Z)_18:3(9Z,12Z,15Z)) + [GL0501] DGDG(18:3(9Z,12Z,15Z)/16:2(7Z,10Z)), prokaryotic  (chloroplastMembrane)
   Genes: SFR2

219. galactolipid galactosyltransferase, EC 2.4.1.184
   [GL0501] MGDG(18:3(9Z,12Z,15Z)/18:3(9Z,12Z,15Z)) + [GL0501] MGDG(18:3(9Z,12Z,15Z)/16:2(7Z,10Z)), prokaryotic → [GL0201] DG(18:3(9Z,12Z,15Z)/18:3(9Z,12Z,15Z)) + [GL0501] DGDG(18:3(9Z,12Z,15Z)/16:2(7Z,10Z)), prokaryotic  (chloroplastMembrane)
   Genes: SFR2

220. galactolipid galactosyltransferase, EC 2.4.1.184
   [GL0501] MGDG(16:0/16:1(7Z)) + [GL0501] MGDG(18:3(9Z,12Z,15Z)/16:3(7Z,10Z,13Z)), prokaryotic → [GL0201] DG(16:1(7Z)_16:0) + [GL0501] DGDG(18:3(9Z,12Z,15Z)/16:3(7Z,10Z,13Z)), prokaryotic  (chloroplastMembrane)
   Genes: SFR2

221. galactolipid galactosyltransferase, EC 2.4.1.184
   [GL0501] MGDG(18:2(9Z,12Z)_18:3(9Z,12Z,15Z)) + [GL0501] MGDG(18:3(9Z,12Z,15Z)/16:3(7Z,10Z,13Z)), prokaryotic → [GL0501] DGDG(18:2(9Z,12Z)_18:3(9Z,12Z,15Z)) + [GL0201] DG(18:3(9Z,12Z,15Z)/16:3(7Z,10Z,13Z)), prokaryotic  (chloroplastMembrane)
   Genes: SFR2

222. phytyl ester synthase, EC 2.3.1.-
   [FA0706] 18:1(9Z)-acp [Oleoyl-(acyl-carrier-protein)] [chloroplast] + [GL0201] DG(18:3(9Z,12Z,15Z)/16:3(7Z,10Z,13Z)), prokaryotic [chloroplastMembrane] → holo-[acyl-carrier-protein] [chloroplast] + [GL0301] TG(18:3(9Z,12Z,15Z)/16:3(7Z,10Z,13Z)/18:1(9Z)) [plastoglobuli]
   Genes: PES1 or PES2

223. phytyl ester synthase, EC 2.3.1.-
   [FA0705] CoA 18:2(9Z,12Z) [Linoleoyl-CoA] [chloroplastMembrane] + [GL0201] DG(18:3(9Z,12Z,15Z)/16:3(7Z,10Z,13Z)), prokaryotic [chloroplastMembrane] → CoA [chloroplast] + [GL0301] TG(16:3(7Z,10Z,13Z)_18:2(9Z,12Z)_18:3(9Z,12Z,15Z)) [plastoglobuli]
   Genes: PES1 or PES2

224. phytyl ester synthase, EC 2.3.1.-
   [FA0705] CoA 18:3(9Z,12Z,15Z) [Linolenoyl-CoA] [chloroplastMembrane] + [GL0201] DG(18:3(9Z,12Z,15Z)/16:3(7Z,10Z,13Z)), prokaryotic [chloroplastMembrane] → CoA [chloroplast] + [GL0301] TG(16:3(7Z,10Z,13Z)_18:3(9Z,12Z,15Z)_18:3(9Z,12Z,15Z)) [plastoglobuli]
   Genes: PES1 or PES2

225. phytyl ester synthase, EC 2.3.1.-
   [FA0706] 16:0-acp [Hexadecanoyl-[acyl-carrier-protein]] [chloroplast] + [GL0201] DG(18:3(9Z,12Z,15Z)/16:3(7Z,10Z,13Z)), prokaryotic [chloroplastMembrane] → holo-[acyl-carrier-protein] [chloroplast] + [GL0301] TG(16:0_16:3(7Z,10Z,13Z)_18:3(9Z,12Z,15Z)) [plastoglobuli]
   Genes: PES1 or PES2

226. phytyl ester synthase, EC 2.3.1.-
   [FA0705] CoA 16:1(7Z) [cis-hexadec-7-enoyl-CoA] [chloroplastMembrane] + [GL0201] DG(18:3(9Z,12Z,15Z)/16:3(7Z,10Z,13Z)), prokaryotic [chloroplastMembrane] → CoA [chloroplast] + [GL0301] TG(18:3(9Z,12Z,15Z)/16:3(7Z,10Z,13Z)/16:1(7Z)) [plastoglobuli]
   Genes: PES1 or PES2

227. phytyl ester synthase, EC 2.3.1.-
   [FA0705] CoA 16:2(7Z,10Z) [(7Z,10Z)-Hexadecadienoyl-CoA] [chloroplastMembrane] + [GL0201] DG(18:3(9Z,12Z,15Z)/16:3(7Z,10Z,13Z)), prokaryotic [chloroplastMembrane] → CoA [chloroplast] + [GL0301] TG(16:2(7Z,10Z)_16:3(7Z,10Z,13Z)_18:3(9Z,12Z,15Z)) [plastoglobuli]
   Genes: PES1 or PES2

228. phytyl ester synthase, EC 2.3.1.-
   [FA0705] CoA 16:3(7Z,10Z,13Z) [(7Z,10Z,13Z)-Hexadecatrienoyl-CoA] [chloroplastMembrane] + [GL0201] DG(18:3(9Z,12Z,15Z)/16:3(7Z,10Z,13Z)), prokaryotic [chloroplastMembrane] → CoA [chloroplast] + [GL0301] TG(18:3(9Z,12Z,15Z)/16:3(7Z,10Z,13Z)/16:3(7Z,10Z,13Z)) [plastoglobuli]
   Genes: PES1 or PES2

229. phytyl ester synthase, EC 2.3.1.-
   [FA0706] 18:0-acp [Stearoyl-(acyl-carrier-protein)] [chloroplast] + [GL0201] DG(18:3(9Z,12Z,15Z)/16:3(7Z,10Z,13Z)), prokaryotic [chloroplastMembrane] → holo-[acyl-carrier-protein] [chloroplast] + [GL0301] TG(18:3(9Z,12Z,15Z)/16:3(7Z,10Z,13Z)/18:0) [plastoglobuli]
   Genes: PES1 or PES2

230. galactolipid galactosyltransferase, EC 2.4.1.184
   [GL0501] MGDG(18:3(9Z,12Z,15Z)/18:3(9Z,12Z,15Z)) + [GL0501] MGDG(18:3(9Z,12Z,15Z)/16:3(7Z,10Z,13Z)), prokaryotic → [GL0501] DGDG(18:3(9Z,12Z,15Z)/18:3(9Z,12Z,15Z)) + [GL0201] DG(18:3(9Z,12Z,15Z)/16:3(7Z,10Z,13Z)), prokaryotic  (chloroplastMembrane)
   Genes: SFR2

231. galactolipid galactosyltransferase, EC 2.4.1.184
   [GL0501] MGDG(18:3(9Z,12Z,15Z)/16:2(7Z,10Z)), prokaryotic + [GL0501] MGDG(18:3(9Z,12Z,15Z)/16:3(7Z,10Z,13Z)), prokaryotic → [GL0501] DGDG(18:3(9Z,12Z,15Z)/16:2(7Z,10Z)), prokaryotic + [GL0201] DG(18:3(9Z,12Z,15Z)/16:3(7Z,10Z,13Z)), prokaryotic  (chloroplastMembrane)
   Genes: SFR2

232. galactolipid galactosyltransferase, EC 2.4.1.184
   [GL0501] MGDG(18:1(9Z)/18:2(9Z,12Z)) + [GL0501] MGDG(18:3(9Z,12Z,15Z)/16:3(7Z,10Z,13Z)), prokaryotic → [GL0501] DGDG(18:1(9Z)_18:2(9Z,12Z)) + [GL0201] DG(18:3(9Z,12Z,15Z)/16:3(7Z,10Z,13Z)), prokaryotic  (chloroplastMembrane)
   Genes: SFR2

233. galactolipid galactosyltransferase, EC 2.4.1.184
   [GL0501] MGDG(18:2(9Z,12Z)/18:2(9Z,12Z)) + [GL0501] MGDG(18:3(9Z,12Z,15Z)/16:3(7Z,10Z,13Z)), prokaryotic → [GL0501] DGDG(18:2(9Z,12Z)/18:2(9Z,12Z)) + [GL0201] DG(18:3(9Z,12Z,15Z)/16:3(7Z,10Z,13Z)), prokaryotic  (chloroplastMembrane)
   Genes: SFR2

234. galactolipid galactosyltransferase, EC 2.4.1.184
   [GL0501] MGDG(18:2(9Z,12Z)_18:3(9Z,12Z,15Z)) + [GL0501] MGDG(18:3(9Z,12Z,15Z)/16:3(7Z,10Z,13Z)), prokaryotic → [GL0201] DG(18:2(9Z,12Z)_18:3(9Z,12Z,15Z)) + [GL0501] DGDG(18:3(9Z,12Z,15Z)/16:3(7Z,10Z,13Z)), prokaryotic  (chloroplastMembrane)
   Genes: SFR2

235. galactolipid galactosyltransferase, EC 2.4.1.184
   [GL0501] MGDG(18:3(9Z,12Z,15Z)/18:3(9Z,12Z,15Z)) + [GL0501] MGDG(18:3(9Z,12Z,15Z)/16:3(7Z,10Z,13Z)), prokaryotic → [GL0201] DG(18:3(9Z,12Z,15Z)/18:3(9Z,12Z,15Z)) + [GL0501] DGDG(18:3(9Z,12Z,15Z)/16:3(7Z,10Z,13Z)), prokaryotic  (chloroplastMembrane)
   Genes: SFR2

236. galactolipid galactosyltransferase, EC 2.4.1.184
   [GL0501] MGDG(18:1(9Z)/18:2(9Z,12Z)) + [GL0501] MGDG(18:2(9Z,12Z)_18:3(9Z,12Z,15Z)) → [GL0201] DG(18:1(9Z)_18:2(9Z,12Z)) + [GL0501] DGDG(18:2(9Z,12Z)_18:3(9Z,12Z,15Z))  (chloroplastMembrane)
   Genes: SFR2

237. phytyl ester synthase, EC 2.3.1.-
   [FA0706] 18:1(9Z)-acp [Oleoyl-(acyl-carrier-protein)] [chloroplast] + [GL0201] DG(18:1(9Z)_18:2(9Z,12Z)) [chloroplastMembrane] → holo-[acyl-carrier-protein] [chloroplast] + [GL0301] TG(18:1(9Z)/18:2(9Z,12Z)/18:1(9Z)) [plastoglobuli]
   Genes: PES1 or PES2

238. phytyl ester synthase, EC 2.3.1.-
   [FA0705] CoA 18:2(9Z,12Z) [Linoleoyl-CoA] [chloroplastMembrane] + [GL0201] DG(18:1(9Z)_18:2(9Z,12Z)) [chloroplastMembrane] → CoA [chloroplast] + [GL0301] TG(18:1(9Z)_18:2(9Z,12Z)_18:2(9Z,12Z)) [plastoglobuli]
   Genes: PES1 or PES2

239. phytyl ester synthase, EC 2.3.1.-
   [FA0705] CoA 18:3(9Z,12Z,15Z) [Linolenoyl-CoA] [chloroplastMembrane] + [GL0201] DG(18:1(9Z)_18:2(9Z,12Z)) [chloroplastMembrane] → CoA [chloroplast] + [GL0301] TG(18:1(9Z)_18:2(9Z,12Z)_18:3(9Z,12Z,15Z)) [plastoglobuli]
   Genes: PES1 or PES2

240. phytyl ester synthase, EC 2.3.1.-
   [FA0706] 16:0-acp [Hexadecanoyl-[acyl-carrier-protein]] [chloroplast] + [GL0201] DG(18:1(9Z)_18:2(9Z,12Z)) [chloroplastMembrane] → holo-[acyl-carrier-protein] [chloroplast] + [GL0301] TG(16:0_18:1(9Z)_18:2(9Z,12Z)) [plastoglobuli]
   Genes: PES1 or PES2

241. phytyl ester synthase, EC 2.3.1.-
   [FA0705] CoA 16:1(7Z) [cis-hexadec-7-enoyl-CoA] [chloroplastMembrane] + [GL0201] DG(18:1(9Z)_18:2(9Z,12Z)) [chloroplastMembrane] → CoA [chloroplast] + [GL0301] TG(16:1(7Z)_18:1(9Z)_18:2(9Z,12Z)) [plastoglobuli]
   Genes: PES1 or PES2

242. phytyl ester synthase, EC 2.3.1.-
   [FA0705] CoA 16:2(7Z,10Z) [(7Z,10Z)-Hexadecadienoyl-CoA] [chloroplastMembrane] + [GL0201] DG(18:1(9Z)_18:2(9Z,12Z)) [chloroplastMembrane] → CoA [chloroplast] + [GL0301] TG(16:2(7Z,10Z)_18:1(9Z)_18:2(9Z,12Z)) [plastoglobuli]
   Genes: PES1 or PES2

243. phytyl ester synthase, EC 2.3.1.-
   [FA0705] CoA 16:3(7Z,10Z,13Z) [(7Z,10Z,13Z)-Hexadecatrienoyl-CoA] [chloroplastMembrane] + [GL0201] DG(18:1(9Z)_18:2(9Z,12Z)) [chloroplastMembrane] → CoA [chloroplast] + [GL0301] TG(16:3(7Z,10Z,13Z)_18:1(9Z)_18:2(9Z,12Z)) [plastoglobuli]
   Genes: PES1 or PES2

244. phytyl ester synthase, EC 2.3.1.-
   [FA0706] 18:0-acp [Stearoyl-(acyl-carrier-protein)] [chloroplast] + [GL0201] DG(18:1(9Z)_18:2(9Z,12Z)) [chloroplastMembrane] → holo-[acyl-carrier-protein] [chloroplast] + [GL0301] TG(18:1(9Z)/18:2(9Z,12Z)/18:0) [plastoglobuli]
   Genes: PES1 or PES2

245. galactolipid galactosyltransferase, EC 2.4.1.184
   [GL0501] MGDG(18:1(9Z)/18:2(9Z,12Z)) + [GL0501] MGDG(18:3(9Z,12Z,15Z)/18:3(9Z,12Z,15Z)) → [GL0201] DG(18:1(9Z)_18:2(9Z,12Z)) + [GL0501] DGDG(18:3(9Z,12Z,15Z)/18:3(9Z,12Z,15Z))  (chloroplastMembrane)
   Genes: SFR2

246. galactolipid galactosyltransferase, EC 2.4.1.184
   [GL0501] MGDG(18:1(9Z)/18:2(9Z,12Z)) + [GL0501] MGDG(18:3(9Z,12Z,15Z)/16:2(7Z,10Z)), prokaryotic → [GL0201] DG(18:1(9Z)_18:2(9Z,12Z)) + [GL0501] DGDG(18:3(9Z,12Z,15Z)/16:2(7Z,10Z)), prokaryotic  (chloroplastMembrane)
   Genes: SFR2

247. galactolipid galactosyltransferase, EC 2.4.1.184
   [GL0501] MGDG(16:1(7Z)/16:1(7Z)) + [GL0501] MGDG(18:2(9Z,12Z)_18:3(9Z,12Z,15Z)) → [GL0201] DG(16:1(7Z)/16:1(7Z)) + [GL0501] DGDG(18:2(9Z,12Z)_18:3(9Z,12Z,15Z))  (chloroplastMembrane)
   Genes: SFR2

248. galactolipid galactosyltransferase, EC 2.4.1.184
   [GL0501] MGDG(18:1(9Z)/18:2(9Z,12Z)) + [GL0501] MGDG(18:3(9Z,12Z,15Z)/16:3(7Z,10Z,13Z)), prokaryotic → [GL0201] DG(18:1(9Z)_18:2(9Z,12Z)) + [GL0501] DGDG(18:3(9Z,12Z,15Z)/16:3(7Z,10Z,13Z)), prokaryotic  (chloroplastMembrane)
   Genes: SFR2

249. galactolipid galactosyltransferase, EC 2.4.1.184
   [GL0501] MGDG(18:1(9Z)/18:2(9Z,12Z)) + [GL0501] MGDG(18:2(9Z,12Z)_18:3(9Z,12Z,15Z)) → [GL0201] DG(18:2(9Z,12Z)_18:3(9Z,12Z,15Z)) + [GL0501] DGDG(18:1(9Z)_18:2(9Z,12Z))  (chloroplastMembrane)
   Genes: SFR2

250. galactolipid galactosyltransferase, EC 2.4.1.184
   [GL0501] MGDG(18:1(9Z)/18:2(9Z,12Z)) + [GL0501] MGDG(18:3(9Z,12Z,15Z)/18:3(9Z,12Z,15Z)) → [GL0201] DG(18:3(9Z,12Z,15Z)/18:3(9Z,12Z,15Z)) + [GL0501] DGDG(18:1(9Z)_18:2(9Z,12Z))  (chloroplastMembrane)
   Genes: SFR2

251. galactolipid galactosyltransferase, EC 2.4.1.184
   [GL0501] MGDG(18:2(9Z,12Z)/18:2(9Z,12Z)) + [GL0501] MGDG(18:2(9Z,12Z)_18:3(9Z,12Z,15Z)) → [GL0201] DG(18:2(9Z,12Z)/18:2(9Z,12Z)) + [GL0501] DGDG(18:2(9Z,12Z)_18:3(9Z,12Z,15Z))  (chloroplastMembrane)
   Genes: SFR2

252. phytyl ester synthase, EC 2.3.1.-
   [FA0706] 18:1(9Z)-acp [Oleoyl-(acyl-carrier-protein)] [chloroplast] + [GL0201] DG(18:2(9Z,12Z)/18:2(9Z,12Z)) [chloroplastMembrane] → holo-[acyl-carrier-protein] [chloroplast] + [GL0301] TG(18:1(9Z)_18:2(9Z,12Z)_18:2(9Z,12Z)) [plastoglobuli]
   Genes: PES1 or PES2

253. phytyl ester synthase, EC 2.3.1.-
   [FA0705] CoA 18:2(9Z,12Z) [Linoleoyl-CoA] [chloroplastMembrane] + [GL0201] DG(18:2(9Z,12Z)/18:2(9Z,12Z)) [chloroplastMembrane] → CoA [chloroplast] + [GL0301] TG(18:2(9Z,12Z)/18:2(9Z,12Z)/18:2(9Z,12Z)) [plastoglobuli]
   Genes: PES1 or PES2

254. phytyl ester synthase, EC 2.3.1.-
   [FA0705] CoA 18:3(9Z,12Z,15Z) [Linolenoyl-CoA] [chloroplastMembrane] + [GL0201] DG(18:2(9Z,12Z)/18:2(9Z,12Z)) [chloroplastMembrane] → CoA [chloroplast] + [GL0301] TG(18:2(9Z,12Z)_18:2(9Z,12Z)_18:3(9Z,12Z,15Z)) [plastoglobuli]
   Genes: PES1 or PES2

255. phytyl ester synthase, EC 2.3.1.-
   [FA0706] 16:0-acp [Hexadecanoyl-[acyl-carrier-protein]] [chloroplast] + [GL0201] DG(18:2(9Z,12Z)/18:2(9Z,12Z)) [chloroplastMembrane] → holo-[acyl-carrier-protein] [chloroplast] + [GL0301] TG(18:2(9Z,12Z)/18:2(9Z,12Z)/16:0) [plastoglobuli]
   Genes: PES1 or PES2

256. phytyl ester synthase, EC 2.3.1.-
   [FA0705] CoA 16:1(7Z) [cis-hexadec-7-enoyl-CoA] [chloroplastMembrane] + [GL0201] DG(18:2(9Z,12Z)/18:2(9Z,12Z)) [chloroplastMembrane] → CoA [chloroplast] + [GL0301] TG(16:1(7Z)_18:2(9Z,12Z)_18:2(9Z,12Z)) [plastoglobuli]
   Genes: PES1 or PES2

257. phytyl ester synthase, EC 2.3.1.-
   [FA0705] CoA 16:2(7Z,10Z) [(7Z,10Z)-Hexadecadienoyl-CoA] [chloroplastMembrane] + [GL0201] DG(18:2(9Z,12Z)/18:2(9Z,12Z)) [chloroplastMembrane] → CoA [chloroplast] + [GL0301] TG(16:2(7Z,10Z)_18:2(9Z,12Z)_18:2(9Z,12Z)) [plastoglobuli]
   Genes: PES1 or PES2

258. phytyl ester synthase, EC 2.3.1.-
   [FA0705] CoA 16:3(7Z,10Z,13Z) [(7Z,10Z,13Z)-Hexadecatrienoyl-CoA] [chloroplastMembrane] + [GL0201] DG(18:2(9Z,12Z)/18:2(9Z,12Z)) [chloroplastMembrane] → CoA [chloroplast] + [GL0301] TG(16:3(7Z,10Z,13Z)_18:2(9Z,12Z)_18:2(9Z,12Z)) [plastoglobuli]
   Genes: PES1 or PES2

259. phytyl ester synthase, EC 2.3.1.-
   [FA0706] 18:0-acp [Stearoyl-(acyl-carrier-protein)] [chloroplast] + [GL0201] DG(18:2(9Z,12Z)/18:2(9Z,12Z)) [chloroplastMembrane] → holo-[acyl-carrier-protein] [chloroplast] + [GL0301] TG(18:2(9Z,12Z)/18:2(9Z,12Z)/18:0) [plastoglobuli]
   Genes: PES1 or PES2

260. galactolipid galactosyltransferase, EC 2.4.1.184
   [GL0501] MGDG(18:2(9Z,12Z)/18:2(9Z,12Z)) + [GL0501] MGDG(18:3(9Z,12Z,15Z)/18:3(9Z,12Z,15Z)) → [GL0201] DG(18:2(9Z,12Z)/18:2(9Z,12Z)) + [GL0501] DGDG(18:3(9Z,12Z,15Z)/18:3(9Z,12Z,15Z))  (chloroplastMembrane)
   Genes: SFR2

261. galactolipid galactosyltransferase, EC 2.4.1.184
   [GL0501] MGDG(18:2(9Z,12Z)/18:2(9Z,12Z)) + [GL0501] MGDG(18:3(9Z,12Z,15Z)/16:2(7Z,10Z)), prokaryotic → [GL0201] DG(18:2(9Z,12Z)/18:2(9Z,12Z)) + [GL0501] DGDG(18:3(9Z,12Z,15Z)/16:2(7Z,10Z)), prokaryotic  (chloroplastMembrane)
   Genes: SFR2

262. galactolipid galactosyltransferase, EC 2.4.1.184
   [GL0501] MGDG(18:2(9Z,12Z)/18:2(9Z,12Z)) + [GL0501] MGDG(18:3(9Z,12Z,15Z)/16:3(7Z,10Z,13Z)), prokaryotic → [GL0201] DG(18:2(9Z,12Z)/18:2(9Z,12Z)) + [GL0501] DGDG(18:3(9Z,12Z,15Z)/16:3(7Z,10Z,13Z)), prokaryotic  (chloroplastMembrane)
   Genes: SFR2

263. galactolipid galactosyltransferase, EC 2.4.1.184
   [GL0501] MGDG(18:2(9Z,12Z)/18:2(9Z,12Z)) + [GL0501] MGDG(18:2(9Z,12Z)_18:3(9Z,12Z,15Z)) → [GL0201] DG(18:2(9Z,12Z)_18:3(9Z,12Z,15Z)) + [GL0501] DGDG(18:2(9Z,12Z)/18:2(9Z,12Z))  (chloroplastMembrane)
   Genes: SFR2

264. galactolipid galactosyltransferase, EC 2.4.1.184
   [GL0501] MGDG(18:2(9Z,12Z)/18:2(9Z,12Z)) + [GL0501] MGDG(18:3(9Z,12Z,15Z)/18:3(9Z,12Z,15Z)) → [GL0201] DG(18:3(9Z,12Z,15Z)/18:3(9Z,12Z,15Z)) + [GL0501] DGDG(18:2(9Z,12Z)/18:2(9Z,12Z))  (chloroplastMembrane)
   Genes: SFR2

Subsystem: lipid remodeling, cold stress